Cholesterol metabolism in Bifidobacterium breve 2L
Subsystem of AGORA2 Bifidobacterium breve 2L, a genome-scale metabolic model of Bifidobacterium breve 2L, version 2.01. It holds 3 reactions and 1 gene.

1. Dimethylallyltranstransferase, EC 2.5.1.1
   Dimethylallyl diphosphate + Isopentenyl diphosphate → Geranyl diphosphate + Diphosphate  (cytosol)
   Genes: unknown genes and B2L_RS00570 and unknown gene

2. Geranyltranstransferase, EC 2.5.1.10
   Geranyl diphosphate + Isopentenyl diphosphate → Farnesyl diphosphate + Diphosphate  (cytosol)
   Genes: unknown genes and B2L_RS00570 and unknown gene

3. Farnesyltranstransferase, EC 2.5.1.29
   Farnesyl diphosphate + Isopentenyl diphosphate → 2-trans,6-trans,10-trans-geranylgeranyl diphosphate(3-) + Diphosphate  (cytosol)
   Genes: B2L_RS00570